One subsystem of AGORA2 Helicobacter pylori CPY6311, a genome-scale metabolic model of Helicobacter pylori CPY6311, version 2.01: 6 reactions and 9 genes.
Reactions are grouped by the subsystem they have in other AGORA2 strains.

1. Phosphoacetylglucosamine Mutase, EC 5.4.2.3
   N-acetyl-D-glucosamine 6-phosphate(2-) <=> N-Acetyl-D-glucosamine 1-phosphate  (cytoplasm)
   Genes: DV50_RS07920 or WP_001172225.1
   MetaNetX MNXR95250

2. UDP-N-Acetylglucosamine Diphosphorylase, EC 2.7.7.23
   N-Acetyl-D-glucosamine 1-phosphate + H+ + UTP => Diphosphate + UDP-N-acetyl-alpha-D-glucosamine(2-)  (cytoplasm)
   Genes: 992022.3.709_5_4.peg
   MetaNetX MNXR105033

3. UDP-N-acetylglucosamine acyltransferase, EC 2.3.1.129
   (R)-3-Hydroxytetradecanoyl-[acyl-carrier protein] + UDP-N-acetyl-alpha-D-glucosamine(2-) <=> acyl carrier protein + UDP-3-O-(3-hydroxytetradecanoyl)-N-acetylglucosamine  (cytoplasm)
   Genes: DV50_RS10005 or lpxA
   MetaNetX MNXR38095

4. UDP-N-acetylglucosamine 1-carboxyvinyltransferase (EC 2.5.1.7)
   Phosphoenolpyruvate + UDP-N-acetyl-alpha-D-glucosamine(2-) <=> phosphate + UDP-N-acetyl-3-O-(1-carboxyvinyl)-D-glucosamine  (cytoplasm)
   Genes: DV50_RS05555 or WP_000346533.1
   MetaNetX MNXR55980

5. CMP Sialic Acid Synthase, EC 2.7.7.43
   N-acetylneuraminate + CTP => CMP-N-acetyl-beta-neuraminate(2-) + Diphosphate  (cytoplasm)
   Genes: DV50_RS04120
   MetaNetX MNXR68555

6. Glutamine-Fructose-6-Phosphate Transaminase, EC 2.6.1.16
   D-Fructose 6-phosphate + L-glutamine => D-Glucosamine 6-phosphate + L-glutamate  (cytoplasm)
   Genes: 992022.3.1501.peg
   MetaNetX MNXR100107

Genes: DV50_RS07920, WP_001172225.1, DV50_RS04120, 992022.3.1501.peg, DV50_RS10005, lpxA, DV50_RS05555, WP_000346533.1, 992022.3.709_5_4.peg

Subsystem: Aminosugar metabolism